One subsystem of 2378.0 (lanl/friendlyNets), a genome-scale metabolic model of Sporomusa ovata: 16 reactions and 31 genes.
The model file names no subsystems; reactions are grouped by the subsystem or pathway that their identifiers have in BiGG, VMH, KEGG or MetaCyc, so a group may be only a fragment of its pathway.

reaction | equation | compartment | EC | gene rule | PMID
Carbon-dioxide:ammonia ligase (ADP-forming,carbamate-phosphorylating) | H2O + 2 ATP + CO2 + NH3 -> Carbamoylphosphate + 2 ADP + Phosphate + 3 H+ | cytosol | 6.3.4.16, 6.3.4.16- | WP_021168586.1 | -
L-Alanine:NAD+ oxidoreductase (deaminating) | H2O + NAD + L-Alanine <-> NADH + NH3 + Pyruvate + H+ | cytosol | 1.4.1.1 | WP_021168375.1 or WP_021167022.1 | -
L-Aspartic acid:oxygen oxidoreductase (deaminating) | O2 + H2O + L-Aspartate -> NH3 + H2O2 + Oxaloacetate | cytosol | 1.4.3.16, 1.4.3.2 | WP_021169797.1 | -
L-Aspartate:2-oxoglutarate aminotransferase | 2-Oxoglutarate + L-Aspartate <-> L-Glutamate + Oxaloacetate | cytosol | 2.6.1.1 | WP_021170924.1 or WP_021170199.1 or WP_021168429.1 or WP_021170924.1 or WP_021169802.1 or WP_021166501.1 or WP_021167971.1 or WP_021169501.1 or WP_021167954.1 or WP_021169431.1 or WP_021170504.1 or WP_021170199.1 | -
L-glutamine:D-fructose-6-phosphate isomerase (deaminating) | L-Glutamine + D-fructose-6-phosphate <-> L-Glutamate + D-Glucosamine phosphate | cytosol | 2.6.1.16 | WP_021168807.1 | -
L-Glutamate:ammonia ligase (ADP-forming) | ATP + NH3 + L-Glutamate -> ADP + Phosphate + L-Glutamine + H+ | cytosol | 6.3.1.2 | WP_021169947.1 or WP_021169949.1 | -
L-aspartate:L-glutamine amido-ligase (AMP-forming) | L-Glutamine + H2O + ATP + L-Aspartate -> L-Asparagine + PPi + AMP + L-Glutamate + 2 H+ | cytosol | 6.3.5.4 | WP_236614483.1 | -
L-Glutamate:NADP+ oxidoreductase (deaminating) | H2O + NADP + L-Glutamate <-> NADPH + NH3 + 2-Oxoglutarate + H+ | cytosol | 1.4.1.3, 1.4.1.4 | WP_021168197.1 or WP_021169521.1 or WP_021168286.1 or WP_021167678.1 or WP_021168285.1 | -
L-Glutamate:NADP+ oxidoreductase (transaminating) | NADP + 2 L-Glutamate <-> NADPH + 2-Oxoglutarate + L-Glutamine + H+ | cytosol | 1.4.1.13 | (WP_021167678.1 or WP_021168285.1) and (WP_021169521.1 or WP_021168286.1) | -
L-Glutamine amidohydrolase | H2O + L-Glutamine -> NH3 + L-Glutamate | cytosol | 3.5.1.2, 3.5.1.38, 6.3.5.4 | WP_021171473.1 or WP_021171474.1 or WP_021170706.1 | -
L-glutamine:D-fructose-6-phosphate isomerase (deaminating) | 6-O-phosphonato-beta-D-fructofuranose + L-Glutamine -> L-Glutamate + D-Glucosamine phosphate | cytosol | 2.6.1.16 | - | -
L-Asparagine amidohydrolase | H2O + L-Asparagine -> NH3 + L-Aspartate | cytosol | 3.5.1.1, 3.5.1.38 | WP_021166499.1 | -
aspartate racemase | L-Aspartate <-> D-Aspartate | cytosol | 5.1.1.13 | WP_021167067.1 | -
L-Citrulline:L-aspartate ligase (AMP-forming) | ATP + L-Aspartate + Citrulline -> PPi + AMP + 2 H+ + L-Argininosuccinate | cytosol | 6.3.4.5 | WP_236614548.1 | -
2-(Nomega-L-arginino)succinate arginine-lyase (fumarate-forming) | L-Argininosuccinate <-> L-Arginine + Fumarate | cytosol | 4.3.2.1 | WP_021168801.1 | -
L-Aspartate ammonia-lyase | L-Aspartate <-> NH3 + Fumarate | cytosol | 3.5.1.38, 4.3.1.1 | WP_021168297.1 | -

Genes: WP_021169797.1, WP_236614483.1, WP_021168801.1, WP_021168807.1, WP_021167067.1, WP_021169947.1, WP_021169949.1, WP_021168586.1, WP_021171473.1, WP_021171474.1, WP_021170706.1, WP_021168197.1, WP_021169521.1, WP_021168286.1, WP_021167678.1, WP_021168285.1, WP_021168375.1, WP_021167022.1, WP_021170924.1, WP_021170199.1, WP_021168429.1, WP_021169802.1, WP_021166501.1, WP_021167971.1, WP_021169501.1, WP_021167954.1, WP_021169431.1, WP_021170504.1, WP_236614548.1, WP_021166499.1, WP_021168297.1

Subsystem: Alanine, aspartate and glutamate metabolism